One subsystem of AGORA2 Enterococcus faecalis DAPTO 516, a genome-scale metabolic model of Enterococcus faecalis DAPTO 516, version 2.01: 11 reactions and 13 genes.

- N6-(1,2-Dicarboxyethyl)-AMP <-> AMP + Fumarate in the cytosol. adenylsuccinate lyase (EC 4.3.2.2), encoded by (HMPREF9493_RS06440 or WP_002356808.1) or (WP_002356808.1 or HMPREF9493_RS06440). Rhea 16856; KEGG R01083; MetaNetX MNXR95493.
- (S)-2-[5-Amino-1-(5-phospho-D-ribosyl)imidazole-4-carboxamido]succinate <-> 5-Amino-1-(5-Phospho-D-ribosyl)imidazole-4-carboxamide + Fumarate in the cytosol. adenylosuccinate lyase (EC 4.3.2.2), encoded by (WP_002356808.1 or HMPREF9493_RS06440) or (WP_002356808.1 or HMPREF9493_RS06440). MetaNetX MNXR95494.
- 10-Formyltetrahydrofolate + 5-Amino-1-(5-Phospho-D-ribosyl)imidazole-4-carboxamide <-> 5-Formamido-1-(5-phospho-D-ribosyl)imidazole-4-carboxamide + 5,6,7,8-Tetrahydrofolate in the cytosol. Phosphoribosylaminoimidazolecarboxamide Formyltransferase (EC 2.1.2.3), encoded by 749490.3.1379_12.peg. Rhea 22195; KEGG R04560; MetaNetX MNXR95639.
- H2O + IMP <-> 5-Formamido-1-(5-phospho-D-ribosyl)imidazole-4-carboxamide in the cytosol. IMP Cyclohydrolase (EC 2.1.2.3, 3.5.4.10), encoded by 749490.3.1379_12.peg. Rhea 18448; KEGG R01127; MetaNetX MNXR100783.
- L-glutamine + H2O + 5-Phospho-alpha-D-ribose 1-diphosphate -> L-glutamate + Diphosphate + 5-Phospho-beta-D-ribosylamine in the cytosol. Glutamine Phosphoribosyldiphosphate Amidotransferase (EC 2.4.2.14), encoded by 749490.3.1382.peg. Rhea 14908; KEGG R01072; MetaNetX MNXR100287.
- ATP + Glycine + 5-Phospho-beta-D-ribosylamine -> ADP + N1-(5-Phospho-D-ribosyl)glycinamide + H+ + phosphate in the cytosol. phosphoribosylglycinamide synthetase (EC 6.3.4.13), encoded by 749490.3.1378.peg. MetaNetX MNXR69784.
- 10-Formyltetrahydrofolate + N1-(5-Phospho-D-ribosyl)glycinamide -> N2-Formyl-N1-(5-phospho-D-ribosyl)glycinamide + H+ + 5,6,7,8-Tetrahydrofolate in the cytosol. phosphoribosylglycinamide formyltransferase, irreversible (EC 2.1.2.2), encoded by 749490.3.1380_3.peg. MetaNetX MNXR2551.
- ATP + N2-Formyl-N1-(5-phospho-D-ribosyl)glycinamide + L-glutamine + H2O -> ADP + 2-(Formamido)-N1-(5-phospho-D-ribosyl)acetamidine + L-glutamate + H+ + phosphate in the cytosol. Phosphoribosylformylglycinamidine Synthase (EC 6.3.5.3), encoded by 749490.3.1383_5.peg or 749490.3.1384_6.peg or 749490.3.1385_7.peg. MetaNetX MNXR103165.
- ATP + 2-(Formamido)-N1-(5-phospho-D-ribosyl)acetamidine -> ADP + 5-amino-1-(5-phospho-D-ribosyl)imidazole + 2 H+ + phosphate in the cytosol. phosphoribosylaminoimidazole synthase (EC 6.3.3.1), encoded by 749490.3.1381_8.peg. MetaNetX MNXR103157.
- 5-amino-1-(5-phospho-D-ribosyl)imidazole + ATP + Bicarbonate -> 5-amino-1-(5-phospho-D-ribosyl)imidazole-4-carboxylate + ADP + H+ + phosphate in the cytosol. Phosphoribosylaminoimidazole carboxylase (EC 4.1.1.21), encoded by 749490.3.1387_9.peg or 749490.3.560_15.peg. MetaNetX MNXR79878.
- 5-amino-1-(5-phospho-D-ribosyl)imidazole-4-carboxylate + L-aspartate + ATP -> (S)-2-[5-Amino-1-(5-phospho-D-ribosyl)imidazole-4-carboxamido]succinate + ADP + H+ + phosphate in the cytosol. phosphoribosylaminoimidazolesuccinocarboxamide synthase (EC 6.3.2.6), encoded by 749490.3.1386_10.peg. MetaNetX MNXR103158.

Genes: HMPREF9493_RS06440, WP_002356808.1, 749490.3.1379_12.peg, 749490.3.1387_9.peg, 749490.3.560_15.peg, 749490.3.1380_3.peg, 749490.3.1382.peg, 749490.3.1378.peg, 749490.3.1381_8.peg, 749490.3.1386_10.peg, 749490.3.1383_5.peg, 749490.3.1384_6.peg, 749490.3.1385_7.peg

Subsystem: Purine synthesis